One subsystem of Path2Models BMID000000142621, a genome-scale metabolic model of Thermacetogenium phaeum (strain ATCC BAA-254 / DSM 12270 / PB): 6 reactions and 9 genes.
The model assigns no subsystems; reactions are grouped by the KEGG pathway of their KEGG reaction, so a group may be only a fragment of its pathway. Arrows are two-way because the pipeline did not curate directions.

- 2 H(+) + 3 H2O + 3 NADP(+) + hydrogen selenide <=> 5 H(+) + selenous acid + 3 NADPH in the intracellular. Hydrogen selenide:NADP+ oxidoreductase (EC 1.8.1.2, 1.8.1.9), encoded by Tph_c20510.
- H2O + ATP + hydrogen selenide <=> H(+) + selenophosphate + AMP + phosphate in the intracellular. ATP:selenide, water phosphotransferase (EC 2.7.9.3), encoded by Tph_c00670.
- H(+) + phosphate + L-selenocysteinyl-tRNA(Sec) <=> selenophosphate + L-seryl-tRNA(Sec) in the intracellular. selenophosphate:L-seryl-tRNASec selenium transferase (EC 2.9.1.1), encoded by Tph_c00430.
- diphosphate(3-) + AMP + Sem-tRNA(Met) <=> L-selenomethionine + ATP + tRNA(Met) in the intracellular. Selenomethionine:tRNAMet ligase (AMP-forming) (EC 6.1.1.10), encoded by Tph_c28730.
- 5 H(+) + L-selenomethionine + tetrahydropteroyltri-L-glutamate(4-) <=> 5 H(+) + selenohomocysteine + 5-methyltetrahydropteroyltri-L-glutamate(4-) in the intracellular. 5-methyltetrahydropteroyltri-L-glutamate:L-selenohomocysteine Se-methyltransferase (EC 2.1.1.13, 2.1.1.14), encoded by Tph_c01810 or Tph_c03610 or Tph_c05860 or Tph_c05890 or Tph_c27600.
- 2 H2O + 2 NADP(+) + methylselenol <=> 2 H(+) + Methylselenic acid + 2 NADPH in the intracellular. methaneselenol:NADP+ oxidoreductase (EC 1.8.1.9), encoded by Tph_c20510.

Genes: Tph_c20510, Tph_c00670, Tph_c28730, Tph_c00430, Tph_c01810, Tph_c03610, Tph_c05860, Tph_c05890, Tph_c27600

Subsystem: Selenocompound metabolism